Pathway: Nucleotide metabolism - Mycoplasma yeatsii
KEGG pathway myt01232
Organism: Mycoplasma yeatsii (Prokaryotes > Bacteria > Mycoplasmatota > Mycoplasma)
The steps and any description are KEGG's general ones. This genome's genes are matched to them by orthology.
Class: Pathway map

## Deoxyribonucleotide biosynthesis, ADP/GDP/CDP/UDP => dATP/dGTP/dCTP/dUTP (module M00053, partly present)
(1) ADP => dADP. dADP + Thioredoxin disulfide + H2O <=> Thioredoxin + ADP (R02017, EC 1.17.4.1). Catalysed by ribonucleoside-diphosphate reductase alpha chain: nrdE (MYE_00825); ribonucleoside-diphosphate reductase beta chain: nrdF (MYE_00815).
(2) dADP <=> dATP. Reaction R01137. No gene is listed for this step.
(3) New starting compound: GDP => dGDP. dGDP + Thioredoxin disulfide + H2O <=> GDP + Thioredoxin (R02019, EC 1.17.4.1). Catalysed by ribonucleoside-diphosphate reductase alpha chain: nrdE; ribonucleoside-diphosphate reductase beta chain: nrdF.
(4) dGDP <=> dGTP. Reaction R01857. No gene is listed for this step.
(5) New starting compound: CDP => dCDP. dCDP + Thioredoxin disulfide + H2O <=> Thioredoxin + CDP (R02024, EC 1.17.4.1). Catalysed by ribonucleoside-diphosphate reductase alpha chain: nrdE; ribonucleoside-diphosphate reductase beta chain: nrdF.
(6) dCDP <=> dCTP. Reaction R02326. No gene is listed for this step.
(7) New starting compound: UDP <=> dUDP. dUDP + Thioredoxin disulfide + H2O <=> Thioredoxin + UDP (R02018, EC 1.17.4.1). Catalysed by ribonucleoside-diphosphate reductase alpha chain: nrdE; ribonucleoside-diphosphate reductase beta chain: nrdF.
(8) dUDP <=> dUTP. Reaction R02331. No gene is listed for this step.

## Adenine ribonucleotide biosynthesis, IMP => ADP,ATP (module M00049, partly present)
(1) IMP => N6-(1,2-Dicarboxyethyl)-AMP. GTP + IMP + L-Aspartate <=> GDP + Orthophosphate + N6-(1,2-Dicarboxyethyl)-AMP (R01135, EC 6.3.4.4). Catalysed by adenylosuccinate synthase: purA (MYE_00640).
(2) N6-(1,2-Dicarboxyethyl)-AMP => AMP. N6-(1,2-Dicarboxyethyl)-AMP <=> Fumarate + AMP (R01083, EC 4.3.2.2). Catalysed by adenylosuccinate lyase: purB (MYE_00645).
(3) AMP <=> ADP. ATP + AMP <=> 2 ADP (R00127, EC 2.7.4.3). Catalysed by adenylate kinase: adk (MYE_03415).
(4) ADP <=> ATP. Reaction R00331. No gene is listed for this step.

## Pyrimidine ribonucleotide biosynthesis, UMP => UDP/UTP,CDP/CTP (module M00052, partly present)
(1) UMP <=> UDP. ATP + UMP <=> ADP + UDP (R00158, EC 2.7.4.22). Catalysed by uridylate kinase: pyrH (MYE_01140).
(2) UDP <=> UTP. Reaction R00156. No gene is listed for this step.
(3) UTP => CTP. ATP + UTP + Ammonia <=> ADP + Orthophosphate + CTP (R00571, EC 6.3.4.2). Catalysed by CTP synthase: pyrG (MYE_03760). Alternatively: ATP + UTP + L-Glutamine + H2O <=> ADP + Orthophosphate + CTP + L-Glutamate (R00573, EC 6.3.4.2). Catalysed by CTP synthase: pyrG.
(4) CTP <=> CDP. Reaction R00570. No gene is listed for this step.

## Pyrimidine deoxyribonucleotide biosynthesis, UDP => dTTP (module M00938, partly present)
(1) UDP <=> dUDP. Reaction R02018 (nrdE, nrdF), as in step 7 of module M00053.
(2) dUDP <=> dUTP. Reaction R02331. No gene is listed for this step.
(3) dUTP => dUMP. Reaction R02100. No gene is listed for this step.
(4) dUMP => dTMP. dUMP + 5,10-Methylenetetrahydrofolate <=> Dihydrofolate + dTMP (R02101, EC 2.1.1.45). Catalysed by thymidylate synthase: thyA (MYE_01740).
(5) dTMP => dTDP. ATP + dTMP <=> ADP + dTDP (R02094, EC 2.7.4.9). Catalysed by dTMP kinase: tmk (MYE_03895).
(6) dTDP <=> dTTP. Reaction R02093. No gene is listed for this step.

## Further reactions
* Inosine <=> Hypoxanthine. Inosine + Orthophosphate <=> Hypoxanthine + alpha-D-Ribose 1-phosphate (R01863, EC 2.4.2.1). Catalysed by purine-nucleoside phosphorylase: deoD (MYE_03645).
* GMP <=> GDP. ATP + GMP <=> ADP + GDP (R00332, EC 2.7.4.8). Catalysed by guanylate kinase: gmk (MYE_03115).
* Guanosine <=> Guanine. Guanosine + Orthophosphate <=> Guanine + alpha-D-Ribose 1-phosphate (R02147, EC 2.4.2.1). Catalysed by purine-nucleoside phosphorylase: deoD.
* Adenine <=> AMP. AMP + Diphosphate <=> Adenine + 5-Phospho-alpha-D-ribose 1-diphosphate (R00190, EC 2.4.2.7). Catalysed by adenine phosphoribosyltransferase: apt (MYE_01625).
* Hypoxanthine => IMP. IMP + Diphosphate <=> Hypoxanthine + 5-Phospho-alpha-D-ribose 1-diphosphate (R01132, EC 2.4.2.8). Catalysed by hypoxanthine phosphoribosyltransferase: hpt-1 (MYE_02475), hpt-2 (MYE_02480).
* Deoxyguanosine <=> Guanine. Deoxyguanosine + Orthophosphate <=> Guanine + 2-Deoxy-D-ribose 1-phosphate (R01969, EC 2.4.2.1). Catalysed by purine-nucleoside phosphorylase: deoD.
* Guanine => GMP. GMP + Diphosphate <=> Guanine + 5-Phospho-alpha-D-ribose 1-diphosphate (R01229, EC 2.4.2.8). Catalysed by hypoxanthine phosphoribosyltransferase: hpt-1, hpt-2.
* dGMP <=> dGDP. ATP + dGMP <=> ADP + dGDP (R02090, EC 2.7.4.8). Catalysed by guanylate kinase: gmk.
* Uracil => UMP. UMP + Diphosphate <=> Uracil + 5-Phospho-alpha-D-ribose 1-diphosphate (R00966, EC 2.4.2.9). Catalysed by uracil phosphoribosyltransferase: upp (MYE_00670).
* Uridine => UMP. ATP + Uridine <=> ADP + UMP (R00964, EC 2.7.1.48). Catalysed by uridine kinase: udk (MYE_01380).
* Uridine => UMP. GTP + Uridine <=> GDP + UMP (R00968, EC 2.7.1.48). Catalysed by uridine kinase: udk.
* Uridine <=> Uracil. Uridine + Orthophosphate <=> Uracil + alpha-D-Ribose 1-phosphate (R01876, EC 2.4.2.2). Catalysed by pyrimidine-nucleoside phosphorylase: deoA-1 (MYE_03320), deoA-2 (MYE_03630).
* Cytidine => CMP. ATP + Cytidine <=> ADP + CMP (R00513, EC 2.7.1.48). Catalysed by uridine kinase: udk.
* CMP <=> CDP. ATP + CMP <=> ADP + CDP (R00512, EC 2.7.4.25). Catalysed by CMP/dCMP kinase: cmk (MYE_01920).
* Cytidine => CMP. GTP + Cytidine <=> GDP + CMP (R00517, EC 2.7.1.48). Catalysed by uridine kinase: udk.
* Cytidine => Uridine. Cytidine + H2O <=> Uridine + Ammonia (R01878, EC 3.5.4.5). Catalysed by cytidine deaminase: cdd (MYE_03420).
* Cytidine <=> Cytosine. Cytidine + Orthophosphate <=> Cytosine + alpha-D-Ribose 1-phosphate (R02296, EC 2.4.2.2). Catalysed by pyrimidine-nucleoside phosphorylase: deoA-1, deoA-2.
* dCMP => dUMP. dCMP + H2O <=> dUMP + Ammonia (R01663, EC 3.5.4.12). Catalysed by dCMP deaminase: dctD (MYE_02515).
* dUMP => dUDP. ATP + dUMP <=> ADP + dUDP (R02098, EC 2.7.4.9). Catalysed by dTMP kinase: tmk.
* Deoxyuridine => dUMP. ATP + Deoxyuridine <=> ADP + dUMP (R02099, EC 2.7.1.21). Catalysed by thymidine kinase: tdk (MYE_03730).
* Deoxycytidine => dCMP. ATP + Deoxycytidine <=> ADP + dCMP (R01666, EC 2.7.1.74). Catalysed by deoxyadenosine/deoxycytidine kinase: MYE_01720.
* dCMP <=> dCDP. ATP + dCMP <=> ADP + dCDP (R01665, EC 2.7.4.25). Catalysed by CMP/dCMP kinase: cmk.
* Deoxycytidine => Deoxyuridine. Deoxycytidine + H2O <=> Deoxyuridine + Ammonia (R02485, EC 3.5.4.5). Catalysed by cytidine deaminase: cdd.
* Thymidine => dTMP. ATP + Thymidine <=> ADP + dTMP (R01567, EC 2.7.1.21). Catalysed by thymidine kinase: tdk.
* Thymidine <=> Thymine. Thymidine + Orthophosphate <=> Thymine + 2-Deoxy-D-ribose 1-phosphate (R01570, EC 2.4.2.2). Catalysed by pyrimidine-nucleoside phosphorylase: deoA-1, deoA-2.
* Adenosine <=> Adenine. Adenosine + Orthophosphate <=> Adenine + alpha-D-Ribose 1-phosphate (R01561, EC 2.4.2.1). Catalysed by purine-nucleoside phosphorylase: deoD.
* Xanthine => Xanthosine 5'-phosphate. Xanthosine 5'-phosphate + Diphosphate <=> Xanthine + 5-Phospho-alpha-D-ribose 1-diphosphate (R02142, EC 2.4.2.8). Catalysed by hypoxanthine phosphoribosyltransferase: hpt-1, hpt-2.
* Xanthosine <=> Xanthine. Xanthosine + Orthophosphate <=> Xanthine + alpha-D-Ribose 1-phosphate (R02297, EC 2.4.2.1). Catalysed by purine-nucleoside phosphorylase: deoD.
* XTP => Xanthosine 5'-phosphate. XTP + H2O <=> Xanthosine 5'-phosphate + Diphosphate (R02720, EC 3.6.1.66). Catalysed by XTP/dITP diphosphohydrolase: MYE_01445.
* dITP => 2'-Deoxyinosine 5'-phosphate. dITP + H2O <=> 2'-Deoxyinosine 5'-phosphate + Diphosphate (R03531, EC 3.6.1.66). Catalysed by XTP/dITP diphosphohydrolase: MYE_01445.
* Deoxyinosine <=> Hypoxanthine. Deoxyinosine + Orthophosphate <=> Hypoxanthine + 2-Deoxy-D-ribose 1-phosphate (R02748, EC 2.4.2.1). Catalysed by purine-nucleoside phosphorylase: deoD.
* dAMP <=> dADP. ATP + dAMP <=> ADP + dADP (R01547, EC 2.7.4.3). Catalysed by adenylate kinase: adk.
* Deoxyadenosine => dAMP. ATP + Deoxyadenosine <=> ADP + dAMP (R02089, EC 2.7.1.76). Catalysed by deoxyadenosine/deoxycytidine kinase: MYE_01720.
* Deoxyadenosine <=> Adenine. Deoxyadenosine + Orthophosphate <=> Adenine + 2-Deoxy-D-ribose 1-phosphate (R02557, EC 2.4.2.1). Catalysed by purine-nucleoside phosphorylase: deoD.
